One subsystem of 2702.453 (emmamglass/bacterialvaginosis_interactions), a genome-scale metabolic model of Gardnerella vaginalis: 3 reactions and 5 genes.
The model file names no subsystems; reactions are grouped by the subsystem or pathway that their identifiers have in BiGG, VMH, KEGG or MetaCyc, so a group may be only a fragment of its pathway.
Gene identifiers with a prefix, such as riv:Riv7116_2068, appear to be sequence matches in KEGG and can belong to other species.

reaction | equation | compartment | EC | gene rule | PMID
Sucrose Alpha-Glucohydrolase | Sucrose + H2O ⇌ D-Fructose + ALPHA-D-GLUCOSE | cytosol | 3.2.1.10, 3.2.1.20, 3.2.1.26 | riv:Riv7116_2068 or gva:HMPREF0424_1332 | -
4-epimerase | UDP-glucose ⇌ UDP-galactose | cytosol | 5.1.3.2 | gva:HMPREF0424_1119 | -
UDP-D-galactopyranose furanomutase | UDP-galactose ⇌ UDP-D-galacto-1,4-furanose | cytosol | 5.4.99.9 | gva:HMPREF0424_1179 or lacy:A4V08_23345 | -

Genes: riv:Riv7116_2068, gva:HMPREF0424_1332, gva:HMPREF0424_1119, gva:HMPREF0424_1179, lacy:A4V08_23345

Subsystem: Galactose metabolism